L-methionine biosynthesis IV (archaea) in Bacteroides ovatus
Subsystem of Generated by homology with MetaCyc database (JunGeng/Microbiota-D3), a genome-scale metabolic model of Bacteroides ovatus. It holds 3 reactions and 5 genes.

1. cob(I)alamin-dependent methionine synthase, EC 2.1.1.13
   5-METHYL-THF-GLU-N + L-homocysteine → L-methionine + H4PteGlun  (system)
   Genes: metH [WP_004296934.1] or Bovatus_RS00625 [WP_004297356.1]

2. aspartate kinase;aspartokinase, EC 2.7.2.4
   ATP + L-aspartate → ADP + L-aspartyl-4-phosphate  (system)
   Genes: Bovatus_RS06890 [WP_004297043.1] or thrA [WP_004299126.1]

3. aspartate semialdehyde dehydrogenase;aspartate-beta-semialdehyde dehydrogenase;aspartate-semialdehyde dehydrogenase, EC 1.2.1.11
   L-aspartate 4-semialdehyde + NADP+ + phosphate ⇌ L-aspartyl-4-phosphate + NADPH + H+  (system)
   Genes: Bovatus_RS18350 [WP_004299708.1]